Carbohydrate Metabolism in an organism or community that the file does not name
Subsystem of SRR9275057.asm1 (Gibbons-Lab/2021_microbiome_course_data), a genome-scale metabolic model of an organism or community that the file does not name. It holds 8 reactions and 6 genes.
The model file names no subsystems; reactions are grouped by the subsystem or pathway that their identifiers have in BiGG, VMH, KEGG or MetaCyc, so a group may be only a fragment of its pathway.

reaction | equation | compartment | EC | gene rule | PMID
ACOAM: Acetate CoA ligase AMP-forming | Acetate + ATP => Acetyl adenylate + Diphosphate | cytosol | - | k141_161_2 | -
AACLAM: Acetyl adenylate CoA ligase AMP-forming | Acetyl adenylate + Coenzyme A <=> Acetyl-CoA + AMP | cytosol | - | k141_161_2 | -
GLCE: Alpha-D-Glucose 1-epimerase | D-Glucose <=> Beta-D-Glucose | cytosol | - | k141_121_45 | -
GLCBPP: ATP D-glucose 6-phosphotransferase | ATP + Beta-D-Glucose => ADP + Beta D glucose 6 phosphate + H+ | cytosol | - | k141_99_32 | -
GalMr: Aldose 1-epimerase | Alpha D-glucose <=> D-Glucose | cytosol | 5.1.3.3 | k141_132_100 | -
HEX1_1: Hexokinase (D-glucose:ATP) | ATP + D-Glucose => ADP + D-Glucose 6-phosphate + H+ | cytosol | - | k141_99_32 | -
NADS1_1: NAD synthase (nh3) | ATP + Deamino-NAD+ + Ammonium => AMP + Nicotinamide adenine dinucleotide + Diphosphate + H+ | cytosol | - | k141_132_63 | -
PGLYCP_1: Phosphoglycolate phosphatase | 2-Phosphoglycolate + H2O => Glycolate + Phosphate | cytosol | - | k141_55_59 | -

Genes: k141_161_2, k141_99_32, k141_121_45, k141_132_100, k141_132_63, k141_55_59